UDP-N-acetyl-D-glucosamine biosynthesis I in an organism or community that the file does not name
Subsystem of GCA_900106755.1 (dienerlab/2026_strain_course), a genome-scale metabolic model of an organism or community that the file does not name. It holds 6 reactions and 4 genes.

- D-glucose-6-phosphate ⇌ D-fructose-6-phosphate in the cytosol. D-glucose-6-phosphate aldose-ketose-isomerase (EC 5.3.1.9), encoded by FNNN01000001_1_104 or FNNN01000008_1_145 or FNNN01000033_1_36. KEGG R00771; MetaNetX MNXR106678.
- L-Glutamine + D-fructose-6-phosphate ⇌ L-Glutamate + D-Glucosamine phosphate in the cytosol. L-glutamine:D-fructose-6-phosphate isomerase (deaminating) (EC 2.6.1.16), encoded by FNNN01000005_1_130. KEGG R00768; MetaNetX MNXR106675.
- L-Glutamine + 6-O-phosphonato-beta-D-fructofuranose ⇌ L-Glutamate + D-Glucosamine phosphate in the cytosol. L-glutamine:D-fructose-6-phosphate isomerase (deaminating) (EC 2.6.1.16), encoded by FNNN01000005_1_130.
- beta-D-Glucose 6-phosphate ⇌ D-fructose-6-phosphate in the cytosol. beta-D-Glucose 6-phosphate ketol-isomerase (EC 5.3.1.9), encoded by FNNN01000001_1_104 or FNNN01000008_1_145 or FNNN01000033_1_36.
- D-glucose-6-phosphate ⇌ beta-D-Glucose 6-phosphate in the cytosol. alpha-D-Glucose 6-phosphate ketol-isomerase (EC 5.3.1.9), encoded by FNNN01000001_1_104 or FNNN01000008_1_145 or FNNN01000033_1_36.
- 6-O-phosphonato-alpha-D-glucopyranose ⇌ 6-O-phosphonato-beta-D-fructofuranose in the cytosol. alpha-D-Glucose 6-phosphate ketol-isomerase (EC 5.3.1.9), encoded by FNNN01000001_1_104 or FNNN01000008_1_145 or FNNN01000033_1_36.

Genes: FNNN01000005_1_130, FNNN01000001_1_104, FNNN01000008_1_145, FNNN01000033_1_36